ecModel_batch (SysBioChalmers/EnzymeConstrained_humanModels): Fatty acid oxidation (part 4 of 7)
Organism: Homo sapiens
973 reactions and 57 genes.

reaction | equation | compartment | EC | gene rule | PMID
Formation of 3-Hydroxy-Sebacoyl Coa (arm) | H2O + O2 + Sebacoyl Coenzyme A => pmet_3OHSEBCOAx | peroxisome | - | (EHHADH and ACOX1) or (ECH1 and ACOX1) | -
Formation of 3-Hydroxy-Sebacoyl Coa (No1) | 1.5288e-07 prot_Q08426 [extracellular] + 1.5288e-07 prot_Q15067 [extracellular] + pmet_3OHSEBCOAx [peroxisome] => H2O2 [peroxisome] + 3-Hydroxy-Sebacoyl Coenzyme A [peroxisome] | several | - | EHHADH and ACOX1 | -
Formation of 3-Hydroxy-Sebacoyl Coa (No2) | 12.8601 prot_Q15067 [extracellular] + 12.8601 prot_Q13011 [extracellular] + pmet_3OHSEBCOAx [peroxisome] => H2O2 [peroxisome] + 3-Hydroxy-Sebacoyl Coenzyme A [peroxisome] | several | - | ECH1 and ACOX1 | -
Beta Oxidation of Long Chain Fatty Acid (arm) | 4 CoA + 4 H2O + 4 NAD+ + 4 O2 + palmitoyl-CoA => pmet_FAOXC16080x | peroxisome | - | (ACAA1 and HSD17B4 and ACOX1) or (ACAA1 and EHHADH and ACOX1) | -
Beta Oxidation of Long Chain Fatty Acid (No1) | 3.5613e-06 prot_Q15067 [extracellular] + 3.5613e-06 prot_P09110 [extracellular] + 3.5613e-06 prot_P51659 [extracellular] + pmet_FAOXC16080x [peroxisome] => 4 acetyl-CoA [peroxisome] + 4 H+ [peroxisome] + 4 H2O2 [peroxisome] + 4 NADH [peroxisome] + octanoyl-CoA [peroxisome] | several | - | ACAA1 and HSD17B4 and ACOX1 | -
Fatty Acid Beta Oxidation (C8->C6), Peroxisomal (No1) | CoA [peroxisome] + H2O [peroxisome] + NAD+ [peroxisome] + O2 [peroxisome] + octanoyl-CoA [peroxisome] + 1.5288e-07 prot_Q08426 [extracellular] + 1.5288e-07 prot_Q15067 [extracellular] + 1.5288e-07 prot_P09110 [extracellular] + 1.5288e-07 prot_P51659 [extracellular] => acetyl-CoA [peroxisome] + H+ [peroxisome] + H2O2 [peroxisome] + hexanoyl-CoA [peroxisome] + NADH [peroxisome] | several | - | ACAA1 and EHHADH and HSD17B4 and ACOX1 | -
Fatty Acid Beta Oxidation (C6->C4), Peroxisomal (No1) | CoA [peroxisome] + H2O [peroxisome] + hexanoyl-CoA [peroxisome] + NAD+ [peroxisome] + O2 [peroxisome] + 1.5288e-07 prot_Q08426 [extracellular] + 1.5288e-07 prot_Q15067 [extracellular] + 1.5288e-07 prot_P09110 [extracellular] + 1.5288e-07 prot_P51659 [extracellular] => acetyl-CoA [peroxisome] + butyryl-CoA [peroxisome] + H+ [peroxisome] + H2O2 [peroxisome] + NADH [peroxisome] | several | - | ACAA1 and EHHADH and HSD17B4 and ACOX1 | -
Beta Oxidation of Long Chain Fatty Acid (No2) | 6.1151e-07 prot_Q08426 [extracellular] + 6.1151e-07 prot_Q15067 [extracellular] + 6.1151e-07 prot_P09110 [extracellular] + pmet_FAOXC16080x [peroxisome] => 4 acetyl-CoA [peroxisome] + 4 H+ [peroxisome] + 4 H2O2 [peroxisome] + 4 NADH [peroxisome] + octanoyl-CoA [peroxisome] | several | - | ACAA1 and EHHADH and ACOX1 | -
Fatty Acid Beta Oxidation (C16->C14), Peroxisomal (No1) | CoA [peroxisome] + H2O [peroxisome] + NAD+ [peroxisome] + O2 [peroxisome] + palmitoyl-CoA [peroxisome] + 1.5288e-07 prot_Q08426 [extracellular] + 1.5288e-07 prot_Q15067 [extracellular] + 1.5288e-07 prot_P09110 [extracellular] + 1.5288e-07 prot_P51659 [extracellular] => acetyl-CoA [peroxisome] + H+ [peroxisome] + H2O2 [peroxisome] + myristoyl-CoA [peroxisome] + NADH [peroxisome] | several | - | ACAA1 and EHHADH and HSD17B4 and ACOX1 | -
Fatty Acid Beta Oxidation (C14->C12), Peroxisomal (No1) | CoA [peroxisome] + H2O [peroxisome] + myristoyl-CoA [peroxisome] + NAD+ [peroxisome] + O2 [peroxisome] + 1.5288e-07 prot_Q08426 [extracellular] + 1.5288e-07 prot_Q15067 [extracellular] + 1.5288e-07 prot_P09110 [extracellular] + 1.5288e-07 prot_P51659 [extracellular] => acetyl-CoA [peroxisome] + H+ [peroxisome] + H2O2 [peroxisome] + lauroyl-CoA [peroxisome] + NADH [peroxisome] | several | - | ACAA1 and EHHADH and HSD17B4 and ACOX1 | -
Fatty Acid Beta Oxidation (C12->C10), Peroxisomal (No1) | CoA [peroxisome] + H2O [peroxisome] + lauroyl-CoA [peroxisome] + NAD+ [peroxisome] + O2 [peroxisome] + 1.5288e-07 prot_Q08426 [extracellular] + 1.5288e-07 prot_Q15067 [extracellular] + 1.5288e-07 prot_P09110 [extracellular] + 1.5288e-07 prot_P51659 [extracellular] => acetyl-CoA [peroxisome] + decanoyl-CoA [peroxisome] + H+ [peroxisome] + H2O2 [peroxisome] + NADH [peroxisome] | several | - | ACAA1 and EHHADH and HSD17B4 and ACOX1 | -
Fatty Acid Beta Oxidation (C10->C8), Peroxisomal (No1) | CoA [peroxisome] + decanoyl-CoA [peroxisome] + H2O [peroxisome] + NAD+ [peroxisome] + O2 [peroxisome] + 1.5288e-07 prot_Q08426 [extracellular] + 1.5288e-07 prot_Q15067 [extracellular] + 1.5288e-07 prot_P09110 [extracellular] + 1.5288e-07 prot_P51659 [extracellular] => acetyl-CoA [peroxisome] + H+ [peroxisome] + H2O2 [peroxisome] + NADH [peroxisome] + octanoyl-CoA [peroxisome] | several | - | ACAA1 and EHHADH and HSD17B4 and ACOX1 | -
Carnitine Dimethyl Nonanoyl Transferase, Revsible, Peroxisomal (reversible) (No2) | 7.215e-06 prot_P43155 [extracellular] + pmet_CSNAT2x_REV [peroxisome] => L-carnitine [peroxisome] + 4,8 Dimethylnonanoyl Coenzyme A [peroxisome] | several | - | CRAT | -
Carnitine Dimethyl Nonanoyl Transferase, Revsible, Peroxisomal (No2) | 7.215e-06 prot_P43155 [extracellular] + pmet_CSNAT2x [peroxisome] => CoA [peroxisome] + 4,8-dimethylnonanoylcarnitine [peroxisome] | several | - | CRAT | -
Thioesterification of Succinyl Coenzyme A for Release into Cytosol (No1) | H2O [peroxisome] + succinyl-CoA [peroxisome] + 1.462e-06 prot_O14734 [extracellular] => CoA [peroxisome] + H+ [peroxisome] + succinate [peroxisome] | several | - | ACOT8 | -
Formation of 3-Hydroxy-Adipoyl Coa (arm) | H2O + O2 + Adipoyl Coenzyme A => pmet_3HADICOAx | peroxisome | - | (EHHADH and ACOX1) or (ECH1 and ACOX1) | -
Formation of 3-Hydroxy-Adipoyl Coa (No1) | 1.5288e-07 prot_Q08426 [extracellular] + 1.5288e-07 prot_Q15067 [extracellular] + pmet_3HADICOAx [peroxisome] => H2O2 [peroxisome] + 3-Hydroxy-Adipoyl Coenzyme A [peroxisome] | several | - | EHHADH and ACOX1 | -
Formation of 3-Hydroxy-Adipoyl Coa (No2) | 12.8601 prot_Q15067 [extracellular] + 12.8601 prot_Q13011 [extracellular] + pmet_3HADICOAx [peroxisome] => H2O2 [peroxisome] + 3-Hydroxy-Adipoyl Coenzyme A [peroxisome] | several | - | ECH1 and ACOX1 | -
Production of Hexadecanedioylcarnitine (reversible) (No2) | 0.0057438 prot_Q92523 [extracellular] + pmet_C16DCc_REV [cytosol] => L-carnitine [cytosol] + Hexadecanedioyl Coenzyme A [cytosol] | several | - | CPT1B | -
Production of Hexadecanedioylcarnitine (No2) | 0.0057438 prot_Q92523 [extracellular] + pmet_C16DCc [cytosol] => CoA [cytosol] + Hexadecanedioic Acid Mono-L-Carnitine Ester [cytosol] | several | - | CPT1B | -
Production of 3-Hydroxy Hexadecadienoyl Carnitine (reversible) (No2) | 0.0057438 prot_Q92523 [extracellular] + pmet_C162OHc_REV [cytosol] => L-carnitine [cytosol] + 3-Hydroxy Trans7,10-Hexadecadienoyl Coenzyme A [cytosol] | several | - | CPT1B | -
Production of 3-Hydroxy Hexadecadienoyl Carnitine (No2) | 0.0057438 prot_Q92523 [extracellular] + pmet_C162OHc [cytosol] => CoA [cytosol] + 3-Hydroxy Trans7,10-Hexadecadienoyl Carnitine [cytosol] | several | - | CPT1B | -
Production of 3-Hydroxyhexadecenoylcarnitine (reversible) (No2) | 0.0057438 prot_Q92523 [extracellular] + pmet_C161OHc_REV [cytosol] => L-carnitine [cytosol] + 3-Hydroxyhexadecenoyl Coenzyme A [cytosol] | several | - | CPT1B | -
Production of 3-Hydroxyhexadecenoylcarnitine (No2) | 0.0057438 prot_Q92523 [extracellular] + pmet_C161OHc [cytosol] => CoA [cytosol] + 3-Hydroxyhexadecenoylcarnitine [cytosol] | several | - | CPT1B | -
Production of 3-Hydroxytetradecanoylcarnitine (reversible) (No2) | 0.0057438 prot_Q92523 [extracellular] + pmet_C14OHc_REV [cytosol] => L-carnitine [cytosol] + (S)-3-hydroxytetradecanoyl-CoA [cytosol] | several | - | CPT1B | -
Production of 3-Hydroxytetradecanoylcarnitine (No2) | 0.0057438 prot_Q92523 [extracellular] + pmet_C14OHc [cytosol] => CoA [cytosol] + 3-Hydroxy-Tetradecanoyl Carnitine [cytosol] | several | - | CPT1B | -
Production of 3-Hydroxytetradeca Dienoyl Carnitine (reversible) (No2) | 0.0057438 prot_Q92523 [extracellular] + pmet_C142OHc_REV [cytosol] => L-carnitine [cytosol] + 3-Hydroxy Trans5,8Tetradecadienoyl Coenzyme A [cytosol] | several | - | CPT1B | -
Production of 3-Hydroxytetradeca Dienoyl Carnitine (No2) | 0.0057438 prot_Q92523 [extracellular] + pmet_C142OHc [cytosol] => CoA [cytosol] + 3-Hydroxy Trans5,8Tetradecadienoyl Carnitine [cytosol] | several | - | CPT1B | -
Production of Tetradecadienoylcarnitine (reversible) (No2) | 0.0057438 prot_Q92523 [extracellular] + pmet_C142CPT1_REV [cytosol] => L-carnitine [cytosol] + Tetradecadienoyl Coenzyme A [cytosol] | several | - | CPT1B | -
Production of Tetradecadienoylcarnitine (No2) | 0.0057438 prot_Q92523 [extracellular] + pmet_C142CPT1 [cytosol] => CoA [cytosol] + Tetradecadienoyl Carnitine [cytosol] | several | - | CPT1B | -
Production of 3-Hydroxytetradecenoyl Carnitine (reversible) (No2) | 0.0057438 prot_Q92523 [extracellular] + pmet_C141OHc_REV [cytosol] => L-carnitine [cytosol] + 3-Hydroxy Tetradecenoyl-7 Coenzyme A [cytosol] | several | - | CPT1B | -
Production of 3-Hydroxytetradecenoyl Carnitine (No2) | 0.0057438 prot_Q92523 [extracellular] + pmet_C141OHc [cytosol] => CoA [cytosol] + 3-Hydroxy Tetradecenoyl-7-Carnitine [cytosol] | several | - | CPT1B | -
Production of Myristoylcarnitine (reversible) (No2) | 0.0057438 prot_Q92523 [extracellular] + pmet_C140CPT1_REV [cytosol] => L-carnitine [cytosol] + myristoyl-CoA [cytosol] | several | - | CPT1B | -
Production of Myristoylcarnitine (No2) | 0.0057438 prot_Q92523 [extracellular] + pmet_C140CPT1 [cytosol] => CoA [cytosol] + tetradecenoylcarnitine(5) [cytosol] | several | - | CPT1B | -
Production of 3-Ohdodecanoylcarnitinec (reversible) (No2) | 0.0057438 prot_Q92523 [extracellular] + pmet_C12OHc_REV [cytosol] => L-carnitine [cytosol] + (S)-3-hydroxydodecanoyl-CoA [cytosol] | several | - | CPT1B | -
Production of 3-Ohdodecanoylcarnitinec (No2) | 0.0057438 prot_Q92523 [extracellular] + pmet_C12OHc [cytosol] => CoA [cytosol] + 3-Hydroxydodecanoylcarnitine [cytosol] | several | - | CPT1B | -
Production of Dodecanoylcarnitine (reversible) (No2) | 0.0057438 prot_Q92523 [extracellular] + pmet_C120CPT1_REV [cytosol] => lauroyl-CoA [cytosol] + L-carnitine [cytosol] | several | - | CPT1B | -
Production of Dodecanoylcarnitine (No2) | 0.0057438 prot_Q92523 [extracellular] + pmet_C120CPT1 [cytosol] => CoA [cytosol] + Lauroyl Carnitine [cytosol] | several | - | CPT1B | -
Production of 3-Ohdecanoylcarnitinec (reversible) (No2) | 0.0057438 prot_Q92523 [extracellular] + pmet_C10OHc_REV [cytosol] => L-carnitine [cytosol] + (S)-hydroxydecanoyl-CoA [cytosol] | several | - | CPT1B | -
Production of 3-Ohdecanoylcarnitinec (No2) | 0.0057438 prot_Q92523 [extracellular] + pmet_C10OHc [cytosol] => CoA [cytosol] + 3-Hydroxydecanoylcarnitine [cytosol] | several | - | CPT1B | -
Production of Sebacoylcarnitine (reversible) (No2) | 0.0057438 prot_Q92523 [extracellular] + pmet_C10DCc_REV [cytosol] => L-carnitine [cytosol] + Sebacoyl Coenzyme A [cytosol] | several | - | CPT1B | -
Production of Sebacoylcarnitine (No2) | 0.0057438 prot_Q92523 [extracellular] + pmet_C10DCc [cytosol] => CoA [cytosol] + Sebacoyl Carnitine [cytosol] | several | - | CPT1B | -
Production of Decanoylcarnitine (reversible) (No2) | 0.0057438 prot_Q92523 [extracellular] + pmet_C100CPT1_REV [cytosol] => decanoyl-CoA [cytosol] + L-carnitine [cytosol] | several | - | CPT1B | -
Production of Decanoylcarnitine (No2) | 0.0057438 prot_Q92523 [extracellular] + pmet_C100CPT1 [cytosol] => CoA [cytosol] + Decanoyl Carnitine [cytosol] | several | - | CPT1B | -
Carnitine Fatty-Acyl Transferase (reversible) (No2) | 0.0057438 prot_Q92523 [extracellular] + pmet_RTOTALCRNCPT1_REV [cytosol] => L-carnitine [cytosol] + R Total Coenzyme A [cytosol] | several | - | CPT1B | -
Carnitine Fatty-Acyl Transferase (No2) | 0.0057438 prot_Q92523 [extracellular] + pmet_RTOTALCRNCPT1 [cytosol] => CoA [cytosol] + R Total Carnitine [cytosol] | several | - | CPT1B | -
Carnitine Fatty-Acyl Transferase (reversible) (No2) | 0.0057438 prot_Q92523 [extracellular] + pmet_RTOTAL3CRNCPT1_REV [cytosol] => L-carnitine [cytosol] + R Total 3 Coenzyme A [cytosol] | several | - | CPT1B | -
Carnitine Fatty-Acyl Transferase (No2) | 0.0057438 prot_Q92523 [extracellular] + pmet_RTOTAL3CRNCPT1 [cytosol] => CoA [cytosol] + R Total 3 Carnitine [cytosol] | several | - | CPT1B | -
Carnitine Fatty-Acyl Transferase (reversible) (No2) | 0.0057438 prot_Q92523 [extracellular] + pmet_RTOTAL2CRNCPT1_REV [cytosol] => L-carnitine [cytosol] + R Total 2 Coenzyme A [cytosol] | several | - | CPT1B | -
Carnitine Fatty-Acyl Transferase (No2) | 0.0057438 prot_Q92523 [extracellular] + pmet_RTOTAL2CRNCPT1 [cytosol] => CoA [cytosol] + R Total 2 Carnitine [cytosol] | several | - | CPT1B | -
Carnitine O-Palmitoyltransferase (reversible) (No2) | 0.0057438 prot_Q92523 [extracellular] + pmet_LNLNCACPT1_REV [cytosol] => L-carnitine [cytosol] + linolenoyl-CoA [cytosol] | several | - | CPT1B | -
Carnitine O-Palmitoyltransferase (No2) | 0.0057438 prot_Q92523 [extracellular] + pmet_LNLNCACPT1 [cytosol] => CoA [cytosol] + Alpha-Linolenyl Carnitine [cytosol] | several | - | CPT1B | -
Carnitine O-Palmitoyltransferase (reversible) (No2) | 0.0057438 prot_Q92523 [extracellular] + pmet_ELAIDCPT1_REV [cytosol] => (2E)-octadecenoyl-CoA [cytosol] + L-carnitine [cytosol] | several | - | CPT1B | -
Carnitine O-Palmitoyltransferase (No2) | 0.0057438 prot_Q92523 [extracellular] + pmet_ELAIDCPT1 [cytosol] => (9E)-octadecenoylcarnitine [cytosol] + CoA [cytosol] | several | - | CPT1B | -
Transport of Octadecenoyl Coenzyme A into Mitochondrial Matrix (reversible) (No2) | 0.0057438 prot_Q92523 [extracellular] + pmet_C181CPT1_REV [cytosol] => L-carnitine [cytosol] + oleoyl-CoA [cytosol] | several | - | CPT1B | -
Transport of Octadecenoyl Coenzyme A into Mitochondrial Matrix (No2) | 0.0057438 prot_Q92523 [extracellular] + pmet_C181CPT1 [cytosol] => CoA [cytosol] + octadecenoylcarnitine(5) [cytosol] | several | - | CPT1B | -
Carnitine O-Palmitoyltransferase (reversible) (No2) | 0.0057438 prot_Q92523 [extracellular] + pmet_C161CPT12_REV [cytosol] => L-carnitine [cytosol] + (2E)-hexadecenoyl-CoA [cytosol] | several | - | CPT1B | -
Carnitine O-Palmitoyltransferase (No2) | 0.0057438 prot_Q92523 [extracellular] + pmet_C161CPT12 [cytosol] => CoA [cytosol] + hexadecenoylcarnitine(9) [cytosol] | several | - | CPT1B | -
Production of Isovalerylcarnitine (reversible) (No2) | 0.0057438 prot_Q92523 [extracellular] + pmet_C50CPT1_REV [cytosol] => L-carnitine [cytosol] + isovaleryl-CoA [cytosol] | several | - | CPT1B | -
Production of Isovalerylcarnitine (No2) | 0.0057438 prot_Q92523 [extracellular] + pmet_C50CPT1 [cytosol] => CoA [cytosol] + Isovaleryl Carnitine [cytosol] | several | - | CPT1B | -
Aldehyde Dehydrogenase (Pristanal, NAD) (No1) | H2O [cytosol] + NAD+ [cytosol] + 2(S)-pristanal [cytosol] + 7.9365e-05 prot_P51648 [extracellular] => 2 H+ [cytosol] + NADH [cytosol] + pristanic acid [cytosol] | several | - | ALDH3A2 | -
Fatty-Acid- Coenzyme A Ligase (No1) | ATP [cytosol] + CoA [cytosol] + pristanic acid [cytosol] + 0.0095785 prot_O14975 [extracellular] => AMP [cytosol] + PPi [cytosol] + Pristanoyl Coenzyme A [cytosol] | several | - | SLC27A2 | -
Beta Oxidation of Long Chain Fatty Acid (Odd Chain) (No1) | 7 CoA [mitochondria] + 7 FAD [mitochondria] + 7 H2O [mitochondria] + heptadecanoyl-CoA [mitochondria] + 7 NAD+ [mitochondria] + 1.4468e-05 prot_P11310 [extracellular] => 7 acetyl-CoA [mitochondria] + 7 FADH2 [mitochondria] + 7 H+ [mitochondria] + 7 NADH [mitochondria] + propanoyl-CoA [mitochondria] | several | - | ACADM | -
Beta Oxidation of Fatty Acid (arm) | 5 CoA + 3 FAD + 5 H2O + linoleoyl-CoA + 5 NAD+ => pmet_FAOXC182806m | mitochondria | - | ACADM or ACADS | -
Beta Oxidation of Fatty Acid (No1) | 1.4468e-05 prot_P11310 [extracellular] + pmet_FAOXC182806m [mitochondria] => 5 acetyl-CoA [mitochondria] + 3 FADH2 [mitochondria] + 5 H+ [mitochondria] + 5 NADH [mitochondria] + octanoyl-CoA [mitochondria] | several | - | ACADM | -
Beta Oxidation of Fatty Acid (No2) | 6.825e-06 prot_P16219 [extracellular] + pmet_FAOXC182806m [mitochondria] => 5 acetyl-CoA [mitochondria] + 3 FADH2 [mitochondria] + 5 H+ [mitochondria] + 5 NADH [mitochondria] + octanoyl-CoA [mitochondria] | several | - | ACADS | -
Beta Oxidation of Fatty Acid (arm) | (6Z,9Z)-octadecadienoyl-CoA + 5 CoA + 3 FAD + 5 H2O + 5 NAD+ => pmet_FAOXC18280m | mitochondria | - | ACADM or ACADS | -
Beta Oxidation of Fatty Acid (No1) | 1.4468e-05 prot_P11310 [extracellular] + pmet_FAOXC18280m [mitochondria] => 5 acetyl-CoA [mitochondria] + 3 FADH2 [mitochondria] + 5 H+ [mitochondria] + 5 NADH [mitochondria] + octanoyl-CoA [mitochondria] | several | - | ACADM | -
Beta Oxidation of Fatty Acid (No2) | 6.825e-06 prot_P16219 [extracellular] + pmet_FAOXC18280m [mitochondria] => 5 acetyl-CoA [mitochondria] + 3 FADH2 [mitochondria] + 5 H+ [mitochondria] + 5 NADH [mitochondria] + octanoyl-CoA [mitochondria] | several | - | ACADS | -
Beta Oxidation of Long Chain Fatty Acid (arm) | CoA + eicosanoyl-CoA + FAD + H2O + NAD+ => pmet_FAOXC200180m | mitochondria | - | ACADM or ACADS | -
Beta Oxidation of Long Chain Fatty Acid (No1) | 1.4468e-05 prot_P11310 [extracellular] + pmet_FAOXC200180m [mitochondria] => acetyl-CoA [mitochondria] + FADH2 [mitochondria] + H+ [mitochondria] + NADH [mitochondria] + stearoyl-CoA [mitochondria] | several | - | ACADM | -
Beta Oxidation of Long Chain Fatty Acid (arm) | CoA + FAD + H2O + NAD+ + stearoyl-CoA => pmet_FAOXC180 | mitochondria | - | ACADM or ACADS | -
Beta Oxidation of Long Chain Fatty Acid (No1) | 1.4468e-05 prot_P11310 [extracellular] + pmet_FAOXC180 [mitochondria] => acetyl-CoA [mitochondria] + FADH2 [mitochondria] + H+ [mitochondria] + NADH [mitochondria] + palmitoyl-CoA [mitochondria] | several | - | ACADM | -
Beta Oxidation of Long Chain Fatty Acid (No2) | 6.825e-06 prot_P16219 [extracellular] + pmet_FAOXC180 [mitochondria] => acetyl-CoA [mitochondria] + FADH2 [mitochondria] + H+ [mitochondria] + NADH [mitochondria] + palmitoyl-CoA [mitochondria] | several | - | ACADS | -
Fatty Acid Beta Oxidation (C18->C18Oh), Mitochondrial (No1) | FAD [mitochondria] + H2O [mitochondria] + stearoyl-CoA [mitochondria] + 2.3837e-06 prot_P49748 [extracellular] + 2.3837e-06 prot_P40939 [extracellular] => FADH2 [mitochondria] + (S)-3-Hydroxyoctadecanoyl Coenzyme A [mitochondria] | several | - | ACADVL and HADHA | -
Beta Oxidation of Long Chain Fatty Acid (No2) | 6.825e-06 prot_P16219 [extracellular] + pmet_FAOXC200180m [mitochondria] => acetyl-CoA [mitochondria] + FADH2 [mitochondria] + H+ [mitochondria] + NADH [mitochondria] + stearoyl-CoA [mitochondria] | several | - | ACADS | -
Beta Oxidation of Fatty Acid (arm) | CoA + dihomo-gamma-linolenoyl-CoA + FAD + H2O + NAD+ => pmet_FAOXC2031836m | mitochondria | - | ACADM or ACADS | -
Beta Oxidation of Fatty Acid (No1) | 1.4468e-05 prot_P11310 [extracellular] + pmet_FAOXC2031836m [mitochondria] => acetyl-CoA [mitochondria] + FADH2 [mitochondria] + gamma-linolenoyl-CoA [mitochondria] + H+ [mitochondria] + NADH [mitochondria] | several | - | ACADM | -
Beta Oxidation of Fatty Acid (arm) | 5 CoA + gamma-linolenoyl-CoA + 5 H2O + 5 NAD+ + 2 O2 => pmet_FAOXC183806m | mitochondria | - | ACADM or ACADS | -
Beta Oxidation of Fatty Acid (No1) | 1.4468e-05 prot_P11310 [extracellular] + pmet_FAOXC183806m [mitochondria] => 5 acetyl-CoA [mitochondria] + 5 H+ [mitochondria] + 2 H2O2 [mitochondria] + 5 NADH [mitochondria] + octanoyl-CoA [mitochondria] | several | - | ACADM | -
Beta Oxidation of Fatty Acid (No2) | 6.825e-06 prot_P16219 [extracellular] + pmet_FAOXC183806m [mitochondria] => 5 acetyl-CoA [mitochondria] + 5 H+ [mitochondria] + 2 H2O2 [mitochondria] + 5 NADH [mitochondria] + octanoyl-CoA [mitochondria] | several | - | ACADS | -
Fatty Acid Beta Oxidation (C18:3->C16:3), Mitochondrial (No1) | CoA [mitochondria] + FAD [mitochondria] + gamma-linolenoyl-CoA [mitochondria] + H2O [mitochondria] + NAD+ [mitochondria] + 6.825e-06 prot_P49748 [extracellular] + 6.825e-06 prot_P40939 [extracellular] + 6.825e-06 prot_P55084 [extracellular] => acetyl-CoA [mitochondria] + FADH2 [mitochondria] + H+ [mitochondria] + NADH [mitochondria] + 4,7,10-Hexadecatrienoyl Coenzyme A [mitochondria] | several | - | ACADVL and HADHA and HADHB | -
Fatty Acid Beta Oxidation (C16:3->C16:4), Mitochondrial (No1) | FAD [mitochondria] + 4,7,10-Hexadecatrienoyl Coenzyme A [mitochondria] + 6.825e-06 prot_P49748 [extracellular] => FADH2 [mitochondria] + 2,4,7,10-Hexadecatetraenoyl Coenzyme A [mitochondria] | several | - | ACADVL | -
Fatty Acid Beta Oxidation (C16:4->C16:3), Mitochondrial (No1) | H+ [mitochondria] + NADPH [mitochondria] + 2,4,7,10-Hexadecatetraenoyl Coenzyme A [mitochondria] + 2.924e-05 prot_Q16698 [extracellular] => NADP+ [mitochondria] + 3,7,10-Hexadecatrienoyl Coenzyme A [mitochondria] | several | - | DECR1 | -
Isomerization (C16:3), Mitochondrial (No1) | 3,7,10-Hexadecatrienoyl Coenzyme A [mitochondria] + 1.0175e-05 prot_P42126 [extracellular] => 2,7,10-Hexadecatrienoyl Coenzyme A [mitochondria] | several | - | ECI1 | -
Fatty Acid Beta Oxidation (C16:3->C14:2), Mitochondrial (No1) | CoA [mitochondria] + H2O [mitochondria] + NAD+ [mitochondria] + 2,7,10-Hexadecatrienoyl Coenzyme A [mitochondria] + 1.8769e-05 prot_P40939 [extracellular] + 1.8769e-05 prot_P55084 [extracellular] => acetyl-CoA [mitochondria] + H+ [mitochondria] + NADH [mitochondria] + 5,8-Tetradecadienoyl Coenzyme A [mitochondria] | several | - | HADHA and HADHB | -
Fatty Acid Beta Oxidation (C14:2->C12:2), Mitochondrial (No1) | CoA [mitochondria] + FAD [mitochondria] + H2O [mitochondria] + NAD+ [mitochondria] + 5,8-Tetradecadienoyl Coenzyme A [mitochondria] + 6.825e-06 prot_P49748 [extracellular] + 6.825e-06 prot_P40939 [extracellular] + 6.825e-06 prot_P55084 [extracellular] => acetyl-CoA [mitochondria] + FADH2 [mitochondria] + H+ [mitochondria] + NADH [mitochondria] + 3,6-Dodecadienoyl Coenzyme A [mitochondria] | several | - | ACADVL and HADHA and HADHB | -
Isomerization (C12:2), Mitochondrial (No1) | 3,6-Dodecadienoyl Coenzyme A [mitochondria] + 1.0175e-05 prot_P42126 [extracellular] => 2,6-Dodecadienoyl Coenzyme A [mitochondria] | several | - | ECI1 | -
Fatty Acid Beta Oxidation (C12:2->C10:1), Mitochondrial (No1) | CoA [mitochondria] + H2O [mitochondria] + NAD+ [mitochondria] + 2,6-Dodecadienoyl Coenzyme A [mitochondria] + 1.5288e-07 prot_P30084 [extracellular] + 1.5288e-07 prot_Q16836 [extracellular] + 1.5288e-07 prot_P42765 [extracellular] => 4-cis-decenoyl-CoA [mitochondria] + acetyl-CoA [mitochondria] + H+ [mitochondria] + NADH [mitochondria] | several | - | ECHS1 and HADH and ACAA2 | -
Acyl Coenzyme A Oxidase (No1) | 4-cis-decenoyl-CoA [mitochondria] + O2 [mitochondria] + 12.8601 prot_Q15067 [extracellular] => 2-trans-4-cis-decadienoyl-CoA [mitochondria] + H2O2 [mitochondria] | several | - | ACOX1 | -
Reduction (C10:2->C10:1), Mitochondrial (No1) | 2-trans-4-cis-decadienoyl-CoA [mitochondria] + H+ [mitochondria] + NADPH [mitochondria] + 2.924e-05 prot_Q16698 [extracellular] => NADP+ [mitochondria] + trans-3-decenoyl-CoA [mitochondria] | several | - | DECR1 | -
Beta Oxidation of Fatty Acid (No2) | 6.825e-06 prot_P16219 [extracellular] + pmet_FAOXC2031836m [mitochondria] => acetyl-CoA [mitochondria] + FADH2 [mitochondria] + gamma-linolenoyl-CoA [mitochondria] + H+ [mitochondria] + NADH [mitochondria] | several | - | ACADS | -
Beta Oxidation Fatty Acid (arm) | (8Z,11Z,14Z,17Z)-eicosatetraenoyl-CoA + CoA + FAD + H2O + NAD+ => pmet_FAOXC204184m | mitochondria | - | ACADM or ACADS | -
Beta Oxidation Fatty Acid (No1) | 1.4468e-05 prot_P11310 [extracellular] + pmet_FAOXC204184m [mitochondria] => (6Z,9Z,12Z,15Z)-octadecatetraenoyl-CoA [mitochondria] + acetyl-CoA [mitochondria] + FADH2 [mitochondria] + H+ [mitochondria] + NADH [mitochondria] | several | - | ACADM | -
Beta Oxidation of Fatty Acid (arm) | (6Z,9Z,12Z,15Z)-octadecatetraenoyl-CoA + 5 CoA + FAD + 5 H2O + 5 NAD+ => pmet_FAOXC18480m | mitochondria | - | ACADM or ACADS | -
Beta Oxidation of Fatty Acid (No1) | 1.4468e-05 prot_P11310 [extracellular] + pmet_FAOXC18480m [mitochondria] => 5 acetyl-CoA [mitochondria] + FADH2 [mitochondria] + 5 H+ [mitochondria] + 5 NADH [mitochondria] + octanoyl-CoA [mitochondria] | several | - | ACADM | -
Beta Oxidation of Fatty Acid (No2) | 6.825e-06 prot_P16219 [extracellular] + pmet_FAOXC18480m [mitochondria] => 5 acetyl-CoA [mitochondria] + FADH2 [mitochondria] + 5 H+ [mitochondria] + 5 NADH [mitochondria] + octanoyl-CoA [mitochondria] | several | - | ACADS | -
Fatty Acid Beta Oxidation (C18:4->C16:4), Mitochondrial (No1) | (6Z,9Z,12Z,15Z)-octadecatetraenoyl-CoA [mitochondria] + CoA [mitochondria] + FAD [mitochondria] + H2O [mitochondria] + NAD+ [mitochondria] + 6.825e-06 prot_P49748 [extracellular] + 6.825e-06 prot_P40939 [extracellular] + 6.825e-06 prot_P55084 [extracellular] => acetyl-CoA [mitochondria] + FADH2 [mitochondria] + H+ [mitochondria] + NADH [mitochondria] + 4,7,10,13-Hexadecatetraenoyl Coenzyme A [mitochondria] | several | - | ACADVL and HADHA and HADHB | -
Fatty Acid Beta Oxidation (C16:4->C16:5), Mitochondrial (No1) | FAD [mitochondria] + 4,7,10,13-Hexadecatetraenoyl Coenzyme A [mitochondria] + 6.825e-06 prot_P49748 [extracellular] => FADH2 [mitochondria] + 2,4,7,10,13-Hexadecapentaenoyl Coenzyme A [mitochondria] | several | - | ACADVL | -
Fatty Acid Beta Oxidation (C16:5->C16:4), Mitochondrial (No1) | H+ [mitochondria] + NADPH [mitochondria] + 2,4,7,10,13-Hexadecapentaenoyl Coenzyme A [mitochondria] + 2.924e-05 prot_Q16698 [extracellular] => NADP+ [mitochondria] + 3,7,10,13-Hexadecatetraenoyl Coenzyme A [mitochondria] | several | - | DECR1 | -
Isomerization (C16:4), Mitochondrial (No1) | 3,7,10,13-Hexadecatetraenoyl Coenzyme A [mitochondria] + 1.0175e-05 prot_P42126 [extracellular] => 2,7,10,13-Hexadecatetraenoyl Coenzyme A [mitochondria] | several | - | ECI1 | -
Fatty Acid Beta Oxidation (C16:4->C14:3), Mitochondrial (No1) | CoA [mitochondria] + H2O [mitochondria] + NAD+ [mitochondria] + 2,7,10,13-Hexadecatetraenoyl Coenzyme A [mitochondria] + 1.8769e-05 prot_P40939 [extracellular] + 1.8769e-05 prot_P55084 [extracellular] => acetyl-CoA [mitochondria] + H+ [mitochondria] + NADH [mitochondria] + 5,8,11-Tetradecatrienoyl Coenzyme A [mitochondria] | several | - | HADHA and HADHB | -
Beta Oxidation Fatty Acid (No2) | 6.825e-06 prot_P16219 [extracellular] + pmet_FAOXC204184m [mitochondria] => (6Z,9Z,12Z,15Z)-octadecatetraenoyl-CoA [mitochondria] + acetyl-CoA [mitochondria] + FADH2 [mitochondria] + H+ [mitochondria] + NADH [mitochondria] | several | - | ACADS | -
Beta Oxidation of Long Chain Fatty Acid (arm) | (7Z,10Z,13Z,16Z)-docosatetraenoyl-CoA + CoA + FAD + H2O + NAD+ => pmet_FAOXC2242046m | mitochondria | - | ACADM or ACADS | -
Beta Oxidation of Long Chain Fatty Acid (No1) | 1.4468e-05 prot_P11310 [extracellular] + pmet_FAOXC2242046m [mitochondria] => acetyl-CoA [mitochondria] + arachidonyl-CoA [mitochondria] + FADH2 [mitochondria] + H+ [mitochondria] + NADH [mitochondria] | several | - | ACADM | -
Beta Oxidation of Long Chain Fatty Acid (arm) | arachidonyl-CoA + 9 CoA + 5 FAD + 9 H2O + 9 NAD+ => pmet_FAOXC204 | mitochondria | - | ACADM or ACADS | -
Beta Oxidation of Long Chain Fatty Acid (No1) | 1.4468e-05 prot_P11310 [extracellular] + pmet_FAOXC204 [mitochondria] => 10 acetyl-CoA [mitochondria] + 5 FADH2 [mitochondria] + 9 H+ [mitochondria] + 9 NADH [mitochondria] | several | - | ACADM | -
Beta Oxidation of Long Chain Fatty Acid (No2) | 6.825e-06 prot_P16219 [extracellular] + pmet_FAOXC204 [mitochondria] => 10 acetyl-CoA [mitochondria] + 5 FADH2 [mitochondria] + 9 H+ [mitochondria] + 9 NADH [mitochondria] | several | - | ACADS | -
Beta Oxidation of Long Chain Fatty Acid (No2) | 6.825e-06 prot_P16219 [extracellular] + pmet_FAOXC2242046m [mitochondria] => acetyl-CoA [mitochondria] + arachidonyl-CoA [mitochondria] + FADH2 [mitochondria] + H+ [mitochondria] + NADH [mitochondria] | several | - | ACADS | -
Beta Oxidation of Long Chain Fatty Acid (arm) | (4Z,7Z,10Z,13Z,16Z)-docosapentaenoyl-CoA + CoA + H2O + NAD+ + O2 => pmet_FAOXC2252053m | mitochondria | - | ACADM or ACADS | -
Beta Oxidation of Long Chain Fatty Acid (No1) | 1.4468e-05 prot_P11310 [extracellular] + pmet_FAOXC2252053m [mitochondria] => (5Z,8Z,11Z,14Z,17Z)-eicosapentaenoyl-CoA [mitochondria] + acetyl-CoA [mitochondria] + H+ [mitochondria] + H2O2 [mitochondria] + NADH [mitochondria] | several | - | ACADM | -
Beta Oxidation of Fatty Acid (arm) | (5Z,8Z,11Z,14Z,17Z)-eicosapentaenoyl-CoA + CoA + H2O + NAD+ => pmet_FAOXC2051843m | mitochondria | - | ACADM or ACADS | -
Beta Oxidation of Fatty Acid (No1) | 1.4468e-05 prot_P11310 [extracellular] + pmet_FAOXC2051843m [mitochondria] => (6Z,9Z,12Z,15Z)-octadecatetraenoyl-CoA [mitochondria] + acetyl-CoA [mitochondria] + H+ [mitochondria] + NADH [mitochondria] | several | - | ACADM | -
Beta Oxidation of Fatty Acid (No2) | 6.825e-06 prot_P16219 [extracellular] + pmet_FAOXC2051843m [mitochondria] => (6Z,9Z,12Z,15Z)-octadecatetraenoyl-CoA [mitochondria] + acetyl-CoA [mitochondria] + H+ [mitochondria] + NADH [mitochondria] | several | - | ACADS | -
Beta Oxidation of Long Chain Fatty Acid (No2) | 6.825e-06 prot_P16219 [extracellular] + pmet_FAOXC2252053m [mitochondria] => (5Z,8Z,11Z,14Z,17Z)-eicosapentaenoyl-CoA [mitochondria] + acetyl-CoA [mitochondria] + H+ [mitochondria] + H2O2 [mitochondria] + NADH [mitochondria] | several | - | ACADS | -
Beta Oxidation of Long Chain Fatty Acid (arm) | (4Z,7Z,10Z,13Z,16Z,19Z)-docosahexaenoyl-CoA + CoA + H2O + NAD+ => pmet_FAOXC226205m | mitochondria | - | ACADM or ACADS | -
Beta Oxidation of Long Chain Fatty Acid (No1) | 1.4468e-05 prot_P11310 [extracellular] + pmet_FAOXC226205m [mitochondria] => (5Z,8Z,11Z,14Z,17Z)-eicosapentaenoyl-CoA [mitochondria] + acetyl-CoA [mitochondria] + H+ [mitochondria] + NADH [mitochondria] | several | - | ACADM | -
Beta Oxidation of Long Chain Fatty Acid (No2) | 6.825e-06 prot_P16219 [extracellular] + pmet_FAOXC226205m [mitochondria] => (5Z,8Z,11Z,14Z,17Z)-eicosapentaenoyl-CoA [mitochondria] + acetyl-CoA [mitochondria] + H+ [mitochondria] + NADH [mitochondria] | several | - | ACADS | -
Beta Oxidation of Long Chain Fatty Acid (arm) | (15Z)-tetracosenoyl-CoA + 3 CoA + 3 H2O + 3 NAD+ + 3 O2 => pmet_FAOXC241181x | peroxisome | - | (ACAA1 and HSD17B4 and ACOX1) or (ACAA1 and EHHADH and ACOX1) | -
Beta Oxidation of Long Chain Fatty Acid (No1) | 1.4172e-06 prot_Q15067 [extracellular] + 1.4172e-06 prot_P09110 [extracellular] + 1.4172e-06 prot_P51659 [extracellular] + pmet_FAOXC241181x [peroxisome] => 3 acetyl-CoA [peroxisome] + 3 H+ [peroxisome] + 3 H2O2 [peroxisome] + 3 NADH [peroxisome] + oleoyl-CoA [peroxisome] | several | - | ACAA1 and HSD17B4 and ACOX1 | -
Beta Oxidation of Long Chain Fatty Acid (No2) | 4.5863e-07 prot_Q08426 [extracellular] + 4.5863e-07 prot_Q15067 [extracellular] + 4.5863e-07 prot_P09110 [extracellular] + pmet_FAOXC241181x [peroxisome] => 3 acetyl-CoA [peroxisome] + 3 H+ [peroxisome] + 3 H2O2 [peroxisome] + 3 NADH [peroxisome] + oleoyl-CoA [peroxisome] | several | - | ACAA1 and EHHADH and ACOX1 | -
Beta Oxidation of Long Chain Fatty Acid (arm) | (9Z,12Z,15Z,18Z)-tetracosatetraenoyl-CoA + CoA + H2O + NAD+ + O2 => pmet_FAOXC2442246x | peroxisome | - | (ACAA1 and HSD17B4 and ACOX1) or (ACAA1 and EHHADH and ACOX1) | -
Beta Oxidation of Long Chain Fatty Acid (No1) | 1.4172e-06 prot_Q15067 [extracellular] + 1.4172e-06 prot_P09110 [extracellular] + 1.4172e-06 prot_P51659 [extracellular] + pmet_FAOXC2442246x [peroxisome] => acetyl-CoA [peroxisome] + H+ [peroxisome] + H2O2 [peroxisome] + NADH [peroxisome] + (7Z,10Z,13Z,16Z)-docosatetraenoyl-CoA [peroxisome] | several | - | ACAA1 and HSD17B4 and ACOX1 | -
Beta Oxidation of Long Chain Fatty Acid (No2) | 1.5288e-07 prot_Q08426 [extracellular] + 1.5288e-07 prot_Q15067 [extracellular] + 1.5288e-07 prot_P09110 [extracellular] + pmet_FAOXC2442246x [peroxisome] => acetyl-CoA [peroxisome] + H+ [peroxisome] + H2O2 [peroxisome] + NADH [peroxisome] + (7Z,10Z,13Z,16Z)-docosatetraenoyl-CoA [peroxisome] | several | - | ACAA1 and EHHADH and ACOX1 | -
Beta Oxidation of Long Chain Fatty Acid (arm) | (9Z,12Z,15Z,18Z,21Z)-tetracosapentaenoyl-CoA + CoA + H2O + NAD+ + O2 => pmet_FAOXC2452253x | peroxisome | - | (ACAA1 and HSD17B4 and ACOX1) or (ACAA1 and EHHADH and ACOX1) | -
Beta Oxidation of Long Chain Fatty Acid (No1) | 1.4172e-06 prot_Q15067 [extracellular] + 1.4172e-06 prot_P09110 [extracellular] + 1.4172e-06 prot_P51659 [extracellular] + pmet_FAOXC2452253x [peroxisome] => acetyl-CoA [peroxisome] + H+ [peroxisome] + H2O2 [peroxisome] + NADH [peroxisome] + (7Z,10Z,13Z,16Z,19Z)-docosapentaenoyl-CoA [peroxisome] | several | - | ACAA1 and HSD17B4 and ACOX1 | -
Beta Oxidation of Long Chain Fatty Acid (No2) | 1.5288e-07 prot_Q08426 [extracellular] + 1.5288e-07 prot_Q15067 [extracellular] + 1.5288e-07 prot_P09110 [extracellular] + pmet_FAOXC2452253x [peroxisome] => acetyl-CoA [peroxisome] + H+ [peroxisome] + H2O2 [peroxisome] + NADH [peroxisome] + (7Z,10Z,13Z,16Z,19Z)-docosapentaenoyl-CoA [peroxisome] | several | - | ACAA1 and EHHADH and ACOX1 | -
Beta Oxidation of Long Chain Fatty Acid (arm) | (6Z,9Z,12Z,15Z,18Z)-tetracosapentaenoyl-CoA + CoA + H2O + NAD+ + O2 => pmet_FAOXC2452256x | peroxisome | - | (ACAA1 and HSD17B4 and ACOX1) or (ACAA1 and EHHADH and ACOX1) | -
Beta Oxidation of Long Chain Fatty Acid (No1) | 1.4172e-06 prot_Q15067 [extracellular] + 1.4172e-06 prot_P09110 [extracellular] + 1.4172e-06 prot_P51659 [extracellular] + pmet_FAOXC2452256x [peroxisome] => (4Z,7Z,10Z,13Z,16Z)-docosapentaenoyl-CoA [peroxisome] + acetyl-CoA [peroxisome] + H+ [peroxisome] + H2O2 [peroxisome] + NADH [peroxisome] | several | - | ACAA1 and HSD17B4 and ACOX1 | -